AGORA2 Blautia nov ERR2230130: Cell wall biosynthesis
Organism: Blautia nov ERR2230130
31 reactions and 26 genes.

1. CDP-glycerol polyglycerophosphate glycerophosphotransferase
   N-Acetyl-beta-D-mannosaminyl-1,4-N-acetyl-D- glucosaminyldiphosphoundecaprenol + 45 CDPglycerol ⇌ 45 CMP + 45 H+ + Prenol-45n teichoic acid  (cytosol)

2. D-alanine-polyphosphoribitol ligase
   45 D-alanine + 45 ATP + Prenol-45n teichoic acid → 45 AMP + 45 H2O + 45 Diphosphate + Prenol-45n teichoic acid-alanine substituted  (cytosol)

3. Teichoic acid D-alanine substituted export
   Peptidoglycan polymer (n-1 subunits) + Prenol-45n teichoic acid-alanine substituted ⇌ glycerol teichoic acid (n=45), linked, D-ala substituted + Undecaprenyl phosphate  (cytosol)
   Genes: ERR2230130.contigs.RAST.CDS.1180 and (ERR2230130.contigs.RAST.CDS.631 or ERR2230130.contigs.RAST.CDS.546 or ERR2230130.contigs.RAST.CDS.1178)

4. UDP-N-acetylglucosamine:undecaprenylphosphate N-acetylglucosamine -1-phosphate transferase, EC 2.7.8.33
   UDP-N-acetyl-alpha-D-glucosamine(2-) + Undecaprenyl phosphate → UMP + Undecaprenyl diphospho N-acetyl-glucosamine  (cytosol)

5. Minor teichoic acid synthesis (n=30)
   H2O + 30 UDP-N-acetyl-D-galactosamine(2-) + 30 UDPglucose ⇌ minor teichoic acid (acetylgalactosamine glucose phosphate, n=30) + 30 UDP + 30 UMP  (cytosol)
   Genes: ERR2230130.contigs.RAST.CDS.1159 or ERR2230130.contigs.RAST.CDS.1158

6. teichuronic acid n=45 unlinked GalNAc-GlcA repeated
   45 UDP-N-acetyl-D-galactosamine(2-) + 45 UDP-D-glucuronate ⇌ 45 H+ + teichuronic acid (GlcA + GalNac, 45 repeating unit) + 45 UDP + 45 UMP  (cytosol)
   Genes: unknown genes and ERR2230130.contigs.RAST.CDS.1039

7. phospho-N-acetylmuramoyl-pentapeptide-transferase (gamma-glutamate), EC 2.7.8.13
   UDP-N-acetylmuramoyl-L-alanyl-gamma-D-glutamyl-L-lysyl-D-alanyl-D-alanine + Undecaprenyl phosphate → Undecaprenyl-diphospho-N-acetylmuramoyl-L-alanyl-gamma-D-glutamyl-L-lysyl-D-alanyl-D-alanine + UMP  (cytosol)
   Genes: ERR2230130.contigs.RAST.CDS.1515

8. UDP-N-acetylglucosamine-N-acetylmuramyl-(pentapeptide)pyrophosphoryl-undecaprenol N-acetylglucosamine transferase, EC 2.4.1.227
   Undecaprenyl-diphospho-N-acetylmuramoyl-L-alanyl-gamma-D-glutamyl-L-lysyl-D-alanyl-D-alanine + UDP-N-acetyl-alpha-D-glucosamine(2-) → H+ + Undecaprenyl-diphospho-N-acetylmuramoyl-(N-acetylglucosamine)-L-alanyl-gamma-D-glutamyl-L-lysyl-D-alanyl-D-alanine + UDP  (cytosol)
   Genes: ERR2230130.contigs.RAST.CDS.2990

9. glutamine synthetase (uaaGgla), EC 6.3.1.2
   ATP + Ammonium + Undecaprenyl-diphospho-N-acetylmuramoyl-(N-acetylglucosamine)-L-alanyl-gamma-D-glutamyl-L-lysyl-D-alanyl-D-alanine → ADP + H+ + phosphate + Undecaprenyl-diphospho-N-acetylmuramoyl-(N-acetylglucosamine)-L-alanyl-D-isoglutaminyl-L-lysyl-D-alanyl-D-alanine  (cytosol)
   Genes: ERR2230130.contigs.RAST.CDS.1103

10. phospho-N-acetylmuramoyl-pentapeptide-transferase (meso-2,6-diaminopimelate), EC 2.7.8.13
   Undecaprenyl phosphate + UDP-N-acetylmuramoyl-L-alanyl-D-glutamyl-meso-2,6-diaminopimeloyl-D-alanyl-D-alanine → Undecaprenyl-diphospho-N-acetylmuramoyl-L-alanyl-D-glutamyl-meso-2,6-diaminopimeloyl-D-alanyl-D-alanine + UMP  (cytosol)
   Genes: ERR2230130.contigs.RAST.CDS.1515

11. UDP-N-acetylglucosamine-N-acetylmuramyl-(pentapeptide)pyrophosphoryl-undecaprenol N-acetylglucosamine transferase, EC 2.4.1.227
   UDP-N-acetyl-alpha-D-glucosamine(2-) + Undecaprenyl-diphospho-N-acetylmuramoyl-L-alanyl-D-glutamyl-meso-2,6-diaminopimeloyl-D-alanyl-D-alanine → H+ + Undecaprenyl-diphospho-N-acetylmuramoyl-(N-acetylglucosamine)-L-ala-D-glu-meso-2,6-diaminopimeloyl-D-ala-D-ala + UDP  (cytosol)
   Genes: ERR2230130.contigs.RAST.CDS.2990

12. glutamine synthetase (uaagmda), EC 6.3.1.2
   ATP + Ammonium + Undecaprenyl-diphospho-N-acetylmuramoyl-(N-acetylglucosamine)-L-ala-D-glu-meso-2,6-diaminopimeloyl-D-ala-D-ala → ADP + H+ + phosphate + Undecaprenyl-diphospho-N-acetylmuramoyl-(N-acetylglucosamine)-L-alanyl-D-glutaminyl-meso-2,6-diaminopimeloyl-D-alanyl-D-alanine  (cytosol)
   Genes: ERR2230130.contigs.RAST.CDS.1103

13. Peptidoglycan subunit synthesis
   Peptidoglycan polymer (n-1 subunits) + H+ + Undecaprenyl-diphospho-N-acetylmuramoyl-(N-acetylglucosamine)-L-ala-D-glu-meso-2,6-diaminopimeloyl-D-ala-D-ala → Peptidoglycan polymer (n subunits) + CO2 + Undecaprenyl diphosphate  (cytosol)
   Genes: ERR2230130.contigs.RAST.CDS.46

14. undecaprenyl-diphosphatase, EC 3.6.1.27
   H2O + Undecaprenyl diphosphate → H+ + phosphate + Undecaprenyl phosphate  (cytosol)
   Genes: ERR2230130.contigs.RAST.CDS.830 or ERR2230130.contigs.RAST.CDS.1162

15. Teichoic acid glucose substituted export
   Peptidoglycan polymer (n-1 subunits) + Prenol-45n teichoic acid-glucose substituted ⇌ glycerol teichoic acid (n=45), linked, glucose substituted + Undecaprenyl phosphate  (cytosol)
   Genes: ERR2230130.contigs.RAST.CDS.1180 and (ERR2230130.contigs.RAST.CDS.1178 or ERR2230130.contigs.RAST.CDS.631 or ERR2230130.contigs.RAST.CDS.546)

16. Teichoic acid unsubstituted export
   Peptidoglycan polymer (n-1 subunits) + Prenol-45n teichoic acid ⇌ glycerol teichoic acid (n=45), linked, unsubstituted + Undecaprenyl phosphate  (cytosol)
   Genes: ERR2230130.contigs.RAST.CDS.1180 and (ERR2230130.contigs.RAST.CDS.546 or ERR2230130.contigs.RAST.CDS.631 or ERR2230130.contigs.RAST.CDS.1178)

17. Polyglycerol-phosphate alpha-glucosyltransferase
   Prenol-45n teichoic acid + 45 UDPglucose ⇌ 45 H+ + Prenol-45n teichoic acid-glucose substituted + 45 UDP  (cytosol)

18. glucosamine-1-phosphate N-acetyltransferase, EC 2.3.1.157
   Acetyl-CoA + D-Glucosamine 1-phosphate → N-Acetyl-D-glucosamine 1-phosphate + CoA + H+  (cytosol)
   Genes: ERR2230130.contigs.RAST.CDS.1070 and unknown gene

19. glutamine synthetase (uaaAgld), EC 6.3.1.2
   ATP + Ammonium + Undecaprenyl-diphospho-N-acetylmuramoyl-(N-acetylglucosamine)-L-alanyl-D-glutamyl-L-lysyl-D-alanyl-D-alanine → ADP + H+ + phosphate + Undecaprenyl-diphospho-N-acetylmuramoyl-(N-acetylglucosamine)-L-alanyl-D-glutaminyl-L-lysyl-D-alanyl-D-alanine  (cytosol)
   Genes: ERR2230130.contigs.RAST.CDS.1103

20. Hexadecanoyl(palmitoyl)-glycerol-3-phosphate O-acyltransferase
   Glycerol 3-phosphate + fa6coa,Iso-C16:0 CoA Isohexadecanoyl-CoA ⇌ 1-hexadecanoyl-sn-glycerol 3-phosphate + CoA  (cytosol)
   Genes: ERR2230130.contigs.RAST.CDS.2711 and ERR2230130.contigs.RAST.CDS.2638

21. phosphoglucosamine mutase, EC 5.4.2.10
   D-Glucosamine 1-phosphate ⇌ D-Glucosamine 6-phosphate  (cytosol)
   Genes: ERR2230130.contigs.RAST.CDS.3067 or ERR2230130.contigs.RAST.CDS.1048 or ERR2230130.contigs.RAST.CDS.1578

22. Stearoyl-glycerol-3-phosphate O-acyltransferase
   Glycerol 3-phosphate + Stearoyl-CoA (n-C18:0CoA) → 1-octadecanoyl-sn-glycerol 3-phosphate + CoA  (cytosol)
   Genes: ERR2230130.contigs.RAST.CDS.2638 and ERR2230130.contigs.RAST.CDS.2711

23. Tetradecanoyl-CoA(myristoyl)-glycerol-3-phosphate O-acyltransferase
   Glycerol 3-phosphate + Tetradecanoyl-CoA (n-C14:0CoA) ⇌ 1-tetradecanoyl-sn-glycerol 3-phosphate + CoA  (cytosol)
   Genes: ERR2230130.contigs.RAST.CDS.2638 and ERR2230130.contigs.RAST.CDS.2711

24. DTDP-4-Dehydrorhamnose 3, 5-Epimerase, EC 5.1.3.13
   dTDP-4-dehydro-6-deoxy-alpha-D-glucose(2-) → dTDP-4-dehydro-6-deoxy-L-mannose(2-)  (cytosol)
   Genes: ERR2230130.contigs.RAST.CDS.1181

25. UDP-N-acetylenolpyruvoylglucosamine reductase, EC 1.1.1.158
   H+ + NADPH + UDP-N-acetyl-3-O-(1-carboxyvinyl)-D-glucosamine → NADP+ + UDP-N-acetylmuramate  (cytosol)
   Genes: ERR2230130.contigs.RAST.CDS.3280

26. UDP-N-acetylmuramoyl-L-alanine synthetase, EC 6.3.2.8
   L-alanine + ATP + UDP-N-acetylmuramate → ADP + H+ + phosphate + UDP-N-acetylmuramoyl-L-alanine  (cytosol)
   Genes: ERR2230130.contigs.RAST.CDS.3007

27. UDP-N-acetylmuramoyl-L-alanyl-D-glutamate synthetase, EC 6.3.2.9
   ATP + D-Glutamate + UDP-N-acetylmuramoyl-L-alanine → ADP + H+ + phosphate + UDP-N-acetylmuramoyl-L-alanyl-D-glutamate  (cytosol)
   Genes: ERR2230130.contigs.RAST.CDS.1514

28. UDP-N-acetylmuramoyl-L-alanyl-D-glutamyl-meso-2,6-diaminopimelate synthetase, EC 6.3.2.13
   meso-2,6-Diaminoheptanedioate + ATP + UDP-N-acetylmuramoyl-L-alanyl-D-glutamate → ADP + H+ + phosphate + UDP-N-acetylmuramoyl-L-alanyl-D-gamma-glutamyl-meso-2,6-diaminopimelate  (cytosol)
   Genes: ERR2230130.contigs.RAST.CDS.1549

29. UDP-N-acetylmuramoyl-L-alanyl-D-glutamyl-meso-2,6-diaminopimeloyl-D-alanyl-D-alanine synthetase, EC 6.3.2.15
   D-Alanyl-D-alanine + ATP + UDP-N-acetylmuramoyl-L-alanyl-D-gamma-glutamyl-meso-2,6-diaminopimelate → ADP + H+ + phosphate + UDP-N-acetylmuramoyl-L-alanyl-D-glutamyl-meso-2,6-diaminopimeloyl-D-alanyl-D-alanine  (cytosol)

30. Undecaprenyl diphosphate synthase, EC 2.5.1.31
   Farnesyl diphosphate + 8 Isopentenyl diphosphate → 8 Diphosphate + Undecaprenyl diphosphate  (cytosol)
   Genes: ERR2230130.contigs.RAST.CDS.360

31. URFGTT, EC 2.1.1.-
   2-Octaprenyl-6-methoxy-1,4-benzoquinone + S-Adenosyl-L-methionine → 2-Octaprenyl-3-methyl-6-methoxy-1,4-benzoquinone + S-Adenosyl-L-homocysteine + H+  (cytosol)
   Genes: ERR2230130.contigs.RAST.CDS.746